Chloroalkane and chloroalkene degradation in Escherichia coli O8 (strain IAI1)
Subsystem of Path2Models BMID000000140518, a genome-scale metabolic model of Escherichia coli O8 (strain IAI1). It holds 4 reactions and 5 genes.
The model assigns no subsystems; reactions are grouped by the KEGG pathway of their KEGG reaction, so a group may be only a fragment of its pathway. Arrows are two-way because the pipeline did not curate directions.

1. trans-3-Chloro-2-propene-1-ol:NAD+ oxidoreductase (MNXR15972_i), EC 1.1.1.1
   H(+) + NADH(2-) + trans-3-Chloroallyl aldehyde ⇌ 3-chloroprop-2-en-1-ol + NAD(+)  (intracellular)
   Genes: ECIAI1_0357 or ECIAI1_1259 or ECIAI1_1482 or ECIAI1_3757

2. cis-3-chloro-2-propene-1-ol:NAD+ oxidoreductase (MNXR15973_i), EC 1.1.1.1
   H(+) + NADH(2-) + cis-3-Chloroallyl aldehyde ⇌ cis-3-chloroprop-2-en-1-ol + NAD(+)  (intracellular)
   Genes: ECIAI1_0357 or ECIAI1_1259 or ECIAI1_1482 or ECIAI1_3757

3. toluene dioxygenase (MNXR61047_i), EC 1.14.12.11
   4 H(+) + 3 Cl(-) + glyoxylate + NAD(+) ⇌ H(+) + NADH(2-) + trichloroethene + H2O + dioxygen  (intracellular)
   Genes: ECIAI1_2592

4. toluene dioxygenase (MNXR61048_i), EC 1.14.12.11
   5 H(+) + 2 formate + 3 Cl(-) + NAD(+) ⇌ H(+) + NADH(2-) + trichloroethene + 2 H2O + dioxygen  (intracellular)
   Genes: ECIAI1_2592